AGORA2 Enterococcus faecium Aus0004: Folate metabolism
Organism: Enterococcus faecium Aus0004
22 reactions and 28 genes.

reaction | equation | compartment | EC | gene rule | PMID
5-Formyltetrahydrofolate:L-glutamate N-formiminotransferase | 5-formyltetrahydrofolate(2-) + L-glutamate ⇌ proton + N-Formyl-L-glutamate + 5,6,7,8-Tetrahydrofolate | cytosol | - | WP_002287372.1 or EFAU004_RS13165 | -
Dihydrofolate Reductase | 7,8-Dihydrofolate + proton + Nicotinamide adenine dinucleotide phosphate - reduced ⇌ Nicotinamide adenine dinucleotide phosphate + 5,6,7,8-Tetrahydrofolate | cytosol | 1.5.1.3 | 1155766.14.1233_12.peg or 1155766.14.1818_12.peg or 1155766.14.1939_12.peg or 1155766.14.67_12.peg | -
TetrahydrofolateL-glutamate gamma-ligase (ADP-forming) | ATP + L-glutamate + 5,6,7,8-Tetrahydrofolate → ADP + proton + hydrogenphosphate + Tetrahydrofolyl-[Glu](2) | cytosol | 6.3.2.17 | 1155766.14.2282_11_19.peg | -
Formate-Tetrahydrofolate Ligase | ATP + Formate + 5,6,7,8-Tetrahydrofolate → 10-Formyltetrahydrofolate + ADP + hydrogenphosphate | cytosol | 6.3.2.17 | E6A31_RS06310 [WP_002295854.1] or EFAU004_RS04825 | -
Folylpolyglutamate Synthetase (10Fthf) | 10-Formyltetrahydrofolate + ATP + 4 L-glutamate → 10-formyltetrahydrofolate-[Glu](5) + ADP + 3 Water + proton + hydrogenphosphate | cytosol | 6.3.2.17 | EFAU004_RS11040 and EFAU004_RS11040 | -
Methenyltetrahydrofolate Cyclohydrolase | Water + 5,10-Methenyltetrahydrofolate ⇌ 10-Formyltetrahydrofolate + proton | cytosol | 3.5.4.9 | (E6A31_RS06310 [WP_002295854.1] or EFAU004_RS04825) or (EFAU004_RS03730 and EFAU004_RS03730) | -
Glutamate formiminotransferase (EC 2.1.2.5) @ Glutamate formyltransferase | 5-Formiminotetrahydrofolate + L-glutamate ⇌ N-Formimidoyl-L-glutamate + proton + 5,6,7,8-Tetrahydrofolate | cytosol | 2.1.2.5 | WP_002287372.1 or EFAU004_RS13165 | -
Glycine Cleavage System | Glycine + Nicotinamide adenine dinucleotide + 5,6,7,8-Tetrahydrofolate → Carbon dioxide + 5,10-Methylenetetrahydrofolate + Nicotinamide adenine dinucleotide - reduced + Ammonium | cytosol | 2.1.2.10 | EFAU004_RS05480 or WP_002288010.1 | -
methylenetetrahydrofolate reductase NADPH2 | 5-Methyltetrahydrofolate + Nicotinamide adenine dinucleotide phosphate ⇌ 2 proton + 5,10-Methylenetetrahydrofolate + Nicotinamide adenine dinucleotide phosphate - reduced | cytosol | 1.5.1.20 | - | -
Methylenetetrahydrofolate Dehydrogenase (NADP) | 5,10-Methylenetetrahydrofolate + Nicotinamide adenine dinucleotide phosphate ⇌ 5,10-Methenyltetrahydrofolate + Nicotinamide adenine dinucleotide phosphate - reduced | cytosol | 1.5.1.5 | EFAU004_RS03730 and EFAU004_RS03730 | -
aminomethyltransferase | 5-formyltetrahydrofolate(2-) + proton ⇌ Water + 5,10-Methenyltetrahydrofolate | cytosol | - | WP_002288010.1 or EFAU004_RS05480 | -
rxn03005 | N2-Formyl-N1-(5-phospho-D-ribosyl)glycinamide + 2 proton + 5,6,7,8-Tetrahydrofolate ⇌ N1-(5-Phospho-D-ribosyl)glycinamide + Water + 5,10-Methenyltetrahydrofolate | cytosol | - | EFAU004_RS05480 or WP_002288010.1 | -
alkaline phosphatase (Dihydroneopterin) | 7,8-dihydroneopterin 3-triphosphate(4-) + 3 Water → Dihydroneopterin + 2 proton + 3 hydrogenphosphate | cytosol | 3.1.3.1 | E6A31_RS02715 [WP_002293776.1] or WP_002303943.1 | -
Meso-diaminopimelate D-dehydrogenase | meso-2,6-Diaminoheptanedioate + Water + Nicotinamide adenine dinucleotide phosphate ⇌ proton + L-2-Amino-6-oxopimelate + Nicotinamide adenine dinucleotide phosphate - reduced + Ammonium | cytosol | 1.4.1.16 | 1155766.14.478.peg | -
dihydropteroate synthase | 2-Amino-4-hydroxy-6-hydroxymethyl-7,8-dihydropteridine + 4-Aminobenzoate → Dihydropteroate + Water | cytosol | 2.5.1.15 | aroA [WP_002289139.1] | -
dihydrofolate synthase | ATP + Dihydropteroate + L-glutamate → ADP + 7,8-Dihydrofolate + proton + hydrogenphosphate | cytosol | 6.3.2.12 | 1155766.14.2282_11_19.peg | -
dihydrofolate reductase | 7,8-Dihydrofolate + Nicotinamide adenine dinucleotide phosphate ⇌ Folate + Nicotinamide adenine dinucleotide phosphate - reduced | cytosol | 1.5.1.3 | EFAU004_RS05920 or EFAU004_RS00320 or WP_002288392.1 or EFAU004_RS08825 or EFAU004_RS09405 or E6A31_RS08325 [WP_002297192.1] or E6A31_RS08025 [WP_002296121.1] | -
5-Formethyltetrahydrofolate Cyclo-Ligase | 5-formyltetrahydrofolate(2-) + ATP → ADP + 5,10-Methenyltetrahydrofolate + hydrogenphosphate | cytosol | 6.3.3.2 | EFAU004_RS08800 or E6A31_RS08000 [WP_002289886.1] | -
GTP 7, 8-8, 9-Dihydrolase | GTP + Water → Formamidopyrimidine nucleoside triphosphate | cytosol | 3.5.4.16 | EFAU004_RS12615 or ade [WP_002286185.1] | -
Formamidopyrimidine Nucleoside Triphosphate 7, 8-8, 9-Dihydrolase | Formamidopyrimidine nucleoside triphosphate + Water → 2,5-Diaminopyrimidine nucleoside triphosphate + Formate + proton | cytosol | 3.5.4.16 | ade [WP_002286185.1] or EFAU004_RS12615 | -
GTP 7, 8-8, 9-Dihydrolase | 2,5-Diaminopyrimidine nucleoside triphosphate → 2,5-Diamino-6-(5-triphosphoryl-3,4-trihydroxy-2-oxopentyl)- amino-4-oxopyrimidine | cytosol | 3.5.4.16 | ade [WP_002286185.1] or EFAU004_RS12615 | -
2-Amino-4-Hydroxy-6- (Erythro-1, 2, 3-Trihydroxypropyl) Dihydropteridine Triphosphate 7, 8-8, 9-Dihydrolase | 7,8-dihydroneopterin 3-triphosphate(4-) + Water → 2,5-Diamino-6-(5-triphosphoryl-3,4-trihydroxy-2-oxopentyl)- amino-4-oxopyrimidine | cytosol | 3.5.4.16 | EFAU004_RS12615 or ade [WP_002286185.1] | -

Genes: WP_002287372.1, EFAU004_RS13165, E6A31_RS02715, WP_002303943.1, 1155766.14.478.peg, EFAU004_RS05920, EFAU004_RS00320, WP_002288392.1, EFAU004_RS08825, EFAU004_RS09405, E6A31_RS08325, E6A31_RS08025, 1155766.14.1233_12.peg, 1155766.14.1818_12.peg, 1155766.14.1939_12.peg, 1155766.14.67_12.peg, 1155766.14.2282_11_19.peg, aroA, WP_002288010.1, EFAU004_RS05480, EFAU004_RS11040, EFAU004_RS08800, E6A31_RS08000, E6A31_RS06310, EFAU004_RS04825, EFAU004_RS03730, EFAU004_RS12615, ade